One subsystem of Clostridium_beijerincki_beijerinckii_NCIMB_8052_SEED_model (yw595/SEED), a genome-scale metabolic model of Clostridium beijerinckii NCIMB 8052: 3 reactions and 2 genes.

1. ATP:acetate phosphotransferase, EC 2.7.2.15
   ATP + Acetate + H+ ⇌ ADP + Acetylphosphate  (cytosol)
   Genes: peg.1157

2. Ethanol:NAD+ oxidoreductase, EC 1.1.1.1
   NAD + Ethanol ⇌ NADH + H+ + Acetaldehyde  (cytosol)
   Genes: peg.303

3. acetaldehyde:NAD+ oxidoreductase (CoA-acetylating), EC 1.2.1.10
   NAD + CoA + Acetaldehyde ⇌ NADH + Acetyl-CoA + H+  (cytosol)
   Genes: peg.303

Genes: peg.1157, peg.303

Subsystem: Fermentations: Mixed acid